Caprolactam degradation in Bacillus cereus subsp. cytotoxis (strain NVH 391-98)
Subsystem of Path2Models BMID000000141238, a genome-scale metabolic model of Bacillus cereus subsp. cytotoxis (strain NVH 391-98). It holds 1 reaction and 3 genes.
The model assigns no subsystems; reactions are grouped by the KEGG pathway of their KEGG reaction, so a group may be only a fragment of its pathway. Arrows are two-way because the pipeline did not curate directions.

reaction | equation | compartment | EC | gene rule | PMID
MNXR60328_i: (S)-3-hydroxyacyl-CoA:NAD+ oxidoreductase | H(+) + NADH(2-) + 3-oxoadipyl-CoA(5-) ⇌ 3-hydroxyadipyl-CoA + NAD(+) | intracellular | 1.1.1.157, 1.1.1.35 | BCER98_RS04325 [Bcer98_0770] or BCER98_RS22030 [Bcer98_3864] or MetaCyc_GH2A_881_MONOMER | -